Alanine, aspartate and glutamate metabolism - Bdellovibrio bacteriovorus W
KEGG pathway bbw00250
Organism: Bdellovibrio bacteriovorus W (Prokaryotes > Bacteria > Bdellovibrionota > Bdellovibrio)
Derived from the reference map by orthology, which does not show that the pathway is active here.
Class: Metabolism > Amino acid metabolism

Reactions:
- Succinate semialdehyde => Succinate. Succinate semialdehyde + NAD+ + H2O <=> Succinate + NADH + H+ (R00713, EC 1.2.1.16). Catalysed by succinate-semialdehyde dehydrogenase / glutarate-semialdehyde dehydrogenase: BDW_06915.
- Succinate semialdehyde => Succinate. Succinate semialdehyde + NADP+ + H2O <=> Succinate + NADPH + H+ (R00714, EC 1.2.1.16, 1.2.1.79). Catalysed by succinate-semialdehyde dehydrogenase / glutarate-semialdehyde dehydrogenase: BDW_06915.
- L-Glutamate <=> Ammonia + 2-Oxoglutarate. L-Glutamate + NAD+ + H2O <=> 2-Oxoglutarate + Ammonia + NADH + H+ (R00243, EC 1.4.1.3). Catalysed by glutamate dehydrogenase (NAD(P)+): BDW_02495.
- L-Glutamate <=> Ammonia + 2-Oxoglutarate. L-Glutamate + NADP+ + H2O <=> 2-Oxoglutarate + Ammonia + NADPH + H+ (R00248, EC 1.4.1.3). Catalysed by glutamate dehydrogenase (NAD(P)+): BDW_02495.
- L-Glutamate => L-Glutamine. ATP + L-Glutamate + Ammonia <=> ADP + Orthophosphate + L-Glutamine (R00253, EC 6.3.1.2). Catalysed by glutamine synthetase: BDW_00935.
- L-Glutamine => Ammonia + L-Glutamate. L-Glutamine + H2O <=> L-Glutamate + Ammonia (R00256, EC 3.5.1.2, 6.3.5.5). Catalysed by carbamoyl-phosphate synthase large subunit: BDW_02910; phosphoribosylformylglycinamidine synthase subunit PurQ / glutaminase: BDW_11070.
- L-Glutamine => Carbamoyl phosphate. 2 ATP + L-Glutamine + HCO3- + H2O <=> 2 ADP + Orthophosphate + L-Glutamate + Carbamoyl phosphate (R00575, EC 6.3.5.5). Catalysed by carbamoyl-phosphate synthase large subunit: BDW_02910.
- L-Glutamine => D-Glucosamine 6-phosphate. L-Glutamine + D-Fructose 6-phosphate <=> L-Glutamate + D-Glucosamine 6-phosphate (R00768, EC 2.6.1.16). Catalysed by glutamine---fructose-6-phosphate transaminase (isomerizing): BDW_12690.
- L-Glutamine => 5-Phosphoribosylamine. 5-Phosphoribosylamine + Diphosphate + L-Glutamate <=> L-Glutamine + 5-Phospho-alpha-D-ribose 1-diphosphate + H2O (R01072, EC 2.4.2.14). Catalysed by amidophosphoribosyltransferase: BDW_11100.
- (S)-1-Pyrroline-5-carboxylate <=> L-Glutamate. (S)-1-Pyrroline-5-carboxylate + NAD+ + 2 H2O <=> L-Glutamate + NADH + H+ (R00707, EC 1.2.1.88). Catalysed by RHH-type transcriptional regulator, proline utilization regulon repressor / proline dehydrogenase / delta 1-pyrroline-5-carboxylate dehydrogenase: BDW_04290.
- (S)-1-Pyrroline-5-carboxylate <=> L-Glutamate. (S)-1-Pyrroline-5-carboxylate + NADP+ + 2 H2O <=> L-Glutamate + NADPH + H+ (R00708, EC 1.2.1.88). Catalysed by RHH-type transcriptional regulator, proline utilization regulon repressor / proline dehydrogenase / delta 1-pyrroline-5-carboxylate dehydrogenase: BDW_04290.
- L-Alanine => Pyruvate. L-Alanine + Glyoxylate <=> Pyruvate + Glycine (R00369, EC 2.6.1.44). Catalysed by alanine-glyoxylate transaminase / serine-glyoxylate transaminase / serine-pyruvate transaminase: BDW_07780.
- L-Aspartate <=> Oxaloacetate. L-Aspartate + 2-Oxoglutarate <=> Oxaloacetate + L-Glutamate (R00355, EC 2.6.1.1). Catalysed by aspartate aminotransferase: BDW_02150.
- L-Aspartate => Oxaloacetate. L-Aspartate + H2O + Oxygen <=> Oxaloacetate + Ammonia + Hydrogen peroxide (R00357, EC 1.4.3.16). Catalysed by L-aspartate oxidase: BDW_11460.
- L-Aspartate => Fumarate. L-Aspartate <=> Fumarate + Ammonia (R00490, EC 4.3.1.1). Catalysed by aspartate ammonia-lyase: aspA (BDW_10495).
- L-Aspartate => N6-(1,2-Dicarboxyethyl)-AMP. GTP + IMP + L-Aspartate <=> GDP + Orthophosphate + N6-(1,2-Dicarboxyethyl)-AMP (R01135, EC 6.3.4.4). Catalysed by adenylosuccinate synthase: BDW_04945.
- N6-(1,2-Dicarboxyethyl)-AMP => Fumarate. N6-(1,2-Dicarboxyethyl)-AMP <=> Fumarate + AMP (R01083, EC 4.3.2.2). Catalysed by adenylosuccinate lyase: BDW_07015.
- L-Aspartate => N-Carbamoyl-L-aspartate. Carbamoyl phosphate + L-Aspartate <=> Orthophosphate + N-Carbamoyl-L-aspartate (R01397, EC 2.1.3.2). Catalysed by aspartate carbamoyltransferase catalytic subunit: BDW_02900.
